Cardiolipin Biosynthesis CL(i-12:0/18:2(9Z,11Z)/i-12:0/i-20:0) (SMP0049244, PW050152)

Organism: Homo sapiens
Category: Disease

Description
Cardiolipin (CL) is an important component of the inner mitochondrial membrane where it constitutes about 20% of the total lipid composition. It is essential for the optimal function of numerous enzymes that are involved in mitochondrial energy metabolism. (Wikipedia) Cardiolipin biosynthesis occurs mainly in the mitochondria, but there also exists an alternative synthesis route for CDP-diacylglycerol that takes place in the endoplasmic reticulum. This second route may supplement this pathway. All membrane-localized enzymes are coloured dark green in the image. First, dihydroxyacetone phosphate (or glycerone phosphate) from glycolysis is used by the cytosolic enzyme glycerol-3-phosphate dehydrogenase [NAD(+)] to synthesize sn-glycerol 3-phosphate. Second, the mitochondrial outer membrane enzyme glycerol-3-phosphate acyltransferase esterifies an acyl-group to the sn-1 position of sn-glycerol 3-phosphate to form 1-acyl-sn-glycerol 3-phosphate (lysophosphatidic acid or LPA). Third, the enzyme 1-acyl-sn-glycerol-3-phosphate acyltransferase converts LPA into phosphatidic acid (PA or 1,2-diacyl-sn-glycerol 3-phosphate) by esterifying an acyl-group to the sn-2 position of the glycerol backbone. PA is then transferred to the inner mitochondrial membrane to continue cardiolipin synthesis. Fourth, magnesium-dependent phosphatidate cytidylyltransferase catalyzes the conversion of PA into CDP-diacylglycerol. Fifth, CDP-diacylglycerol--glycerol-3-phosphate 3-phosphatidyltransferase synthesizes phosphatidylglycerophosphate (PGP). Sixth, phosphatidylglycerophosphatase and protein-tyrosine phosphatase dephosphorylates PGP to form phosphatidylglycerol (PG). Last, cardiolipin synthase catalyzes the synthesis of cardiolipin by transferring a phosphatidyl group from a second CDP-diacylglycerol to PG. It requires a divalent metal cation cofactor. Newly synthesized cardiolipins undergo remodeling, a process carried out by the enzyme tafazzin. A mutated tafazzin gene disrupts this post-synthetic remodeling and causes Barth syndrome (BTHS), an X-linked human disease (PMID: 16973164). BTHS patients seem to lack acyl specificity and consequently, many potential cardiolipin species can exist (PMID: 16226238).

Reactions
1. NADH + Dihydroxyacetone phosphate + Hydrogen Ion => NAD + Glycerol 3-phosphate; catalyst: Glycerol-3-phosphate dehydrogenase [NAD(+)], cytoplasmic (GPD1)
2. Isododecanoyl-CoA + Glycerol 3-phosphate => Coenzyme A + LPA(i-12:0/0:0); catalyst: Glycerol-3-phosphate acyltransferase 1, mitochondrial (GPAM)
3. LPA(i-12:0/0:0) + (9Z,11Z)-Octadecadienoyl-CoA => Coenzyme A + PA(i-12:0/18:2(9Z,11Z)); catalyst: 1-acyl-sn-glycerol-3-phosphate acyltransferase epsilon (AGPAT5)
4. Cytidine triphosphate + PA(i-12:0/18:2(9Z,11Z)) => CDP-DG(i-12:0/18:2(9Z,11Z)) + Pyrophosphate; catalyst: Phosphatidate cytidylyltransferase 2 (CDS2); EC 2.7.7.41
5. CDP-DG(i-12:0/18:2(9Z,11Z)) + Glycerol 3-phosphate => Cytidine monophosphate + PGP(i-12:0/18:2(9Z,11Z)); catalyst: CDP-diacylglycerol--glycerol-3-phosphate 3-phosphatidyltransferase, mitochondrial (PGS1); EC 2.7.8.5
6. PGP(i-12:0/18:2(9Z,11Z)) + Water => PG(i-12:0/18:2(9Z,11Z)) + Phosphate; catalyst: Phosphatidylglycerophosphatase and protein-tyrosine phosphatase 1 (PTPMT1)
7. CDP-DG(i-12:0/i-20:0) + PG(i-12:0/18:2(9Z,11Z)) => Cytidine monophosphate + CL(i-12:0/18:2(9Z,11Z)/i-12:0/i-20:0); catalyst: Cardiolipin synthase (CRLS1)

Linked pathways
Glycolysis via Dihydroxyacetone phosphate

Proteins
Phosphatidate cytidylyltransferase 2 (CDS2, O95674); Cardiolipin synthase (CRLS1, Q9UJA2); CDP-diacylglycerol--glycerol-3-phosphate 3-phosphatidyltransferase, mitochondrial (PGS1, Q32NB8); Glycerol-3-phosphate acyltransferase 1, mitochondrial (GPAM, Q9HCL2); Glycerol-3-phosphate dehydrogenase [NAD(+)], cytoplasmic (GPD1, P21695); Phosphatidylglycerophosphatase and protein-tyrosine phosphatase 1 (PTPMT1, Q8WUK0); 1-acyl-sn-glycerol-3-phosphate acyltransferase epsilon (AGPAT5, Q9NUQ2)

Metabolites
(9Z,11Z)-Octadecadienoyl-CoA; CDP-DG(i-12:0/18:2(9Z,11Z)); CDP-DG(i-12:0/i-20:0); CL(i-12:0/18:2(9Z,11Z)/i-12:0/i-20:0); Coenzyme A; Cytidine monophosphate; Cytidine triphosphate; Dihydroxyacetone phosphate; Glycerol 3-phosphate; Hydrogen Ion; Isododecanoyl-CoA; LPA(i-12:0/0:0); NAD; NADH; PA(i-12:0/18:2(9Z,11Z)); PG(i-12:0/18:2(9Z,11Z)); PGP(i-12:0/18:2(9Z,11Z)); Phosphate; Pyrophosphate; Water

References
PMID 16678169, PMID 21173190, PMID 22409430, PMID 18238778, PMID 16460752, PMID 24549054, PMID 7772607, PMID 14702039, PMID 17974005